# Pinene, camphor and geraniol degradation - Stenotrophomonas sp. MYb57
KEGG pathway stem00907
Organism: Stenotrophomonas sp. MYb57 (Prokaryotes > Bacteria > other Gammaproteobacteria > Stenotrophomonas)
Derived from the reference map by orthology, which does not show that the pathway is active here.
Class: Metabolism > Metabolism of terpenoids and polyketides

## Reactions
- 3-Hydroxy-3-(4-methylpent-3-en-1-yl)glutaryl-CoA => 7-Methyl-3-oxo-6-octenoyl-CoA. 3-Hydroxy-3-(4-methylpent-3-en-1-yl)glutaryl-CoA <=> 7-Methyl-3-oxo-6-octenoyl-CoA + Acetate (R08090, EC 4.1.3.4). Catalysed by hydroxymethylglutaryl-CoA lyase: CLM74_10105.
- 7-Methyl-3-oxo-6-octenoyl-CoA => 5-Methylhex-4-enoyl-CoA. 7-Methyl-3-oxo-6-octenoyl-CoA + CoA <=> 5-Methylhex-4-enoyl-CoA + Acetyl-CoA (R08091, EC 2.3.1.16). Catalysed by acetyl-CoA acyltransferase: CLM74_09315.
- (2E)-5-Methylhexa-2,4-dienoyl-CoA => 3-Hydroxy-5-methylhex-4-enoyl-CoA. (2E)-5-Methylhexa-2,4-dienoyl-CoA + H2O <=> 3-Hydroxy-5-methylhex-4-enoyl-CoA (R08093, EC 4.2.1.17). Catalysed by 3-hydroxyacyl-CoA dehydrogenase / enoyl-CoA hydratase / 3-hydroxybutyryl-CoA epimerase: CLM74_15825.
- 3-Hydroxy-5-methylhex-4-enoyl-CoA => 5-Methyl-3-oxo-4-hexenoyl-CoA. 3-Hydroxy-5-methylhex-4-enoyl-CoA + NAD+ <=> 5-Methyl-3-oxo-4-hexenoyl-CoA + NADH + H+ (R08094, EC 1.1.1.35). Catalysed by 3-hydroxyacyl-CoA dehydrogenase / enoyl-CoA hydratase / 3-hydroxybutyryl-CoA epimerase: CLM74_15825.
- 5-Methyl-3-oxo-4-hexenoyl-CoA => 3-Methylcrotonyl-CoA. 5-Methyl-3-oxo-4-hexenoyl-CoA + CoA <=> 3-Methylcrotonyl-CoA + Acetyl-CoA (R08095, EC 2.3.1.16). Catalysed by acetyl-CoA acyltransferase: CLM74_09315.
- cis-2-Methyl-5-isopropylhexa-2,5-dienoyl-CoA => 3-Hydroxy-2,6-dimethyl-5-methylene-heptanoyl-CoA. cis-2-Methyl-5-isopropylhexa-2,5-dienoyl-CoA + H2O <=> 3-Hydroxy-2,6-dimethyl-5-methylene-heptanoyl-CoA (R06411, EC 4.2.1.17). Catalysed by 3-hydroxyacyl-CoA dehydrogenase / enoyl-CoA hydratase / 3-hydroxybutyryl-CoA epimerase: CLM74_15825.
- trans-2-Methyl-5-isopropylhexa-2,5-dienoyl-CoA => 3-Hydroxy-2,6-dimethyl-5-methylene-heptanoyl-CoA. trans-2-Methyl-5-isopropylhexa-2,5-dienoyl-CoA + H2O <=> 3-Hydroxy-2,6-dimethyl-5-methylene-heptanoyl-CoA (R06412, EC 4.2.1.17). Catalysed by 3-hydroxyacyl-CoA dehydrogenase / enoyl-CoA hydratase / 3-hydroxybutyryl-CoA epimerase: CLM74_15825.
- Links (R)-(+)-Citronellal and Citronellate. (R)-(+)-Citronellal + NAD+ + H2O <=> Citronellate + NADH + H+ (R08087, EC 1.2.1.-). Catalysed by citronellol/citronellal dehydrogenase: CLM74_17360.
- Links (S)-(-)-Citronellal and Citronellate. (S)-(-)-Citronellal + NAD+ + H2O <=> Citronellate + NADH + H+ (R08096, EC 1.2.1.-). Catalysed by citronellol/citronellal dehydrogenase: CLM74_17360.
- Links beta-Citronellol and (R)-(+)-Citronellal. beta-Citronellol + NAD+ <=> (R)-(+)-Citronellal + NADH + H+ (R10125, EC 1.1.1.-). Catalysed by citronellol/citronellal dehydrogenase: CLM74_17360.
- Links (-)-Citronellol and (S)-(-)-Citronellal. (-)-Citronellol + NAD+ <=> (S)-(-)-Citronellal + NADH + H+ (R10126, EC 1.1.1.-). Catalysed by citronellol/citronellal dehydrogenase: CLM74_17360.
